AGORA2 Salmonella enterica subsp enterica serovar Dublin str CT 02021853: Ascorbate and aldarate metabolism
Organism: Salmonella enterica subsp enterica serovar Dublin str CT 02021853
9 reactions and 14 genes.

1. 2-Dehydro-3-deoxy-L-arabinonate hydro-lyase, EC 4.2.1.43
   2-Dehydro-3-deoxy-L-pentonate -> 2,5-Dioxopentanoate + H2O  (cytosol)
   Genes: SED_RS12085 or WP_000048160.1

2. L-ascorbate 6-phosphate lactonase, EC 3.1.1.-
   L-ascorbate-6-phosphate + H2O -> 3-keto-L-gulonate-6-phosphate + H+  (cytosol)
   Genes: SED_RS22975

3. galactarate dehydratase, EC 4.2.1.42
   D-Galactarate -> 5-Dehydro-4-deoxy-D-glucarate + H2O  (cytosol)
   Genes: WP_000739136.1 or (WP_000697846.1 or SED_RS20755 or SED_RS12025 or WP_000822143.1 or SED_RS11980)

4. 5-Dehydro-4-deoxy-D-glucarate hydro-lyase (decarboxylating), irreversible
   5-Dehydro-4-deoxy-D-glucarate + H+ -> 2,5-Dioxopentanoate + CO2 + H2O  (cytosol)
   Genes: WP_000565910.1

5. 5-dehydro-4-deoxyglucarate aldolase, EC 4.1.2.20
   5-Dehydro-4-deoxy-D-glucarate -> 2-Hydroxy-3-oxopropanoate + Pyruvate  (cytosol)
   Genes: SED_RS17430

6. 2-dehydro-3-deoxyglucarate aldolase (EC 4.1.2.20)
   2-Hydroxy-3-oxopropanoate + Pyruvate <-> 2-Dehydro-3-deoxy-D-glucarate  (cytosol)
   Genes: SED_RS17430

7. glucarate dehydratase, EC 4.2.1.40
   D-glucarate(2-) -> 5-Dehydro-4-deoxy-D-glucarate + H2O  (cytosol)
   Genes: WP_000107113.1 or SED_RS15965

8. D-glucarate hydro-lyase, EC 4.2.1.40
   D-glucarate(2-) -> 2-Dehydro-3-deoxy-D-glucarate + H2O  (cytosol)
   Genes: SED_RS15965 or WP_000107113.1

9. L-Gulono-1,4-lactone lactonohydrolase
   L-gulono-1,4-lactone + H2O <-> L-gulonate + H+  (cytosol)
   Genes: WP_000560527.1